blankName (QuantitativeBiology/ai-hackathon-humangem): Arginine and proline metabolism
Organism: Homo sapiens
99 reactions and 58 genes.

1. Carbamoyl-phosphate:L-ornithine carbamoyltransferase (MAR03809), EC 2.1.3.3
   citrulline + H+ + Pi ⇌ carbamoyl-phosphate + ornithine  (mitochondria)
   Genes: OTC
   Evidence: PMID 12788037, 893420

2. L-Ornithine:2-oxo-acid aminotransferase (MAR03807), EC 2.6.1.13
   AKG + ornithine ⇌ glutamate + L-glutamate 5-semialdehyde  (mitochondria)
   Genes: OAT
   Evidence: PMID 11465067, 3816496, 6819292

3. L-glutamate gamma-semialdehyde:NAD+ oxidoreductase (MAR03806), EC 1.5.1.12
   glutamate + 2 H+ + NADH ⇌ H2O + L-glutamate 5-semialdehyde + NAD+  (mitochondria)
   Genes: ALDH4A1
   Evidence: PMID 1286669, 2211729

4. MAR03820, EC 1.5.1.12
   1-pyrroline-5-carboxylate + H+ + H2O ⇌ L-glutamate 5-semialdehyde  (mitochondria)
   Genes: ALDH4A1
   Evidence: PMID 1286669, 2211729, 8621661

5. ATP:L-glutamate 5-phosphotransferase (MAR03895), EC 2.7.2.11
   ATP + glutamate → ADP + glutamyl-5-phosphate  (mitochondria)
   Genes: ALDH18A1
   Evidence: PMID 10736367, 8761662

6. L-glutamate-5-semialdehyde:NADP+ 5-oxidoreductase (phosphorylating) (MAR03897), EC 1.2.1.41
   glutamyl-5-phosphate + H+ + NADPH → L-glutamate 5-semialdehyde + NADP+ + Pi  (mitochondria)
   Genes: ALDH18A1
   Evidence: PMID 10736367, 8761662

7. acetyl-CoA:L-glutamate N-acetyltransferase (MAR08416)
   acetyl-CoA + glutamate → CoA + H+ + N-acetyl-L-glutamate  (mitochondria)
   Genes: NAGS

8. L-Arginine amidinohydrolase (MAR03816), EC 3.5.3.1
   arginine + H2O → ornithine + urea  (cytosol)
   Genes: ARG1
   Evidence: PMID 12055339, 3583682, 743206, 9144563

9. L-ornithine carboxy-lyase (putrescine-forming) (MAR04212), EC 4.1.1.17
   H+ + ornithine → CO2 + putrescine  (cytosol)
   Genes: ODC1
   Evidence: PMID 10623504, 15670771, 6853503, 8608396

10. S-adenosylmethioninamine:putrescine 3-aminopropyltransferase (MAR04075), EC 2.5.1.16
   putrescine + S-adenosylmethioninamine → 5-methylthioadenosine + H+ + spermidine  (cytosol)
   Genes: SRM
   Evidence: PMID 2730590, 3109311

11. S-methyl-5'-thioadenosine:phosphate S-methyl-5-thio-alpha-D-ribosyl-transferase (MAR05384), EC 2.4.2.28
   5-methylthioadenosine + Pi → adenine + methylthioribose-1p  (cytosol)
   Genes: MTAP
   Evidence: PMID 1903946, 415762, 5378381, 7732755

12. S-adenosylmethioninamine:spermidine 3-aminopropyltransferase (MAR04077), EC 2.5.1.16, 2.5.1.22
   S-adenosylmethioninamine + spermidine → 5-methylthioadenosine + H+ + spermine  (cytosol)
   Genes: SMS or SRM
   Evidence: PMID 2730590, 3109311

13. MAR06929, EC 2.3.1.57
   CoA + H+ + N1-acetylspermine ⇌ acetyl-CoA + spermine  (cytosol)
   Genes: SAT1 or SAT2
   Evidence: PMID 10978316

14. MAR06938, EC 2.3.1.57
   CoA + H+ + N1-acetylspermidine ⇌ acetyl-CoA + spermidine  (cytosol)
   Genes: SAT1 or SAT2
   Evidence: PMID 10978316

15. MAR06940
   CoA + H+ + N8-acetylspermidine ⇌ acetyl-CoA + spermidine  (cytosol)

16. MAR06956
   CoA + H+ + N1,N12-diacetylspermine ⇌ acetyl-CoA + N1-acetylspermine  (cytosol)

17. MAR06960
   CoA + H+ + N1,N8-diacetylspermidine ⇌ acetyl-CoA + N1-acetylspermidine  (cytosol)

18. acetyl-CoA:putrescine N-acetyltransferase (MAR08603), EC 2.3.1.57
   acetyl-CoA + putrescine → CoA + H+ + N-acetylputrescine  (cytosol)
   Genes: SAT1 or SAT2

19. N-Acetylputrescine:oxygen oxidoreductase(deaminating)(flavin-containing) (MAR08604), EC 1.4.3.4
   H2O + N-acetylputrescine + O2 → H+ + H2O2 + N4-acetylaminobutanal + NH3  (cytosol)
   Genes: AOC1 or MAOB or AOC3 or AOC2 or MAOA

20. N4-Acetylaminobutanal:NAD+ oxidoreductase (MAR08605), EC 1.2.1.3
   H2O + N4-acetylaminobutanal + NAD+ → 4-acetamidobutanoate + 2 H+ + NADH  (cytosol)
   Genes: ALDH3A2 or ALDH2 or ALDH1B1 or ALDH9A1 or ALDH7A1

21. N1-acetylspermidine:oxygen oxidoreductase (3-acetamidopropanal-forming) (MAR06961), EC 1.5.3.13, 1.5.3.16
   H2O + N1-acetylspermidine + O2 → acetamidopropanal + H2O2 + putrescine  (cytosol)
   Genes: SMOX or PAOX
   Evidence: PMID 11454677, 9359869, 11454677, 9359869, 9359869, 11454677, 11454677, 9359869, 9359869, 11454677, 11454677, 9359869, 11454677, 9359869, 11454677, 9359869, 9359869, 11454677, 11454677, 9359869

22. Putrescine:oxygen oxidoreductase (deaminating) (MAR08606), EC 1.4.3.22
   H2O + O2 + putrescine → 4-aminobutanal + H+ + H2O2 + NH3  (cytosol)
   Genes: AOC1 or AOC2

23. N1-acetylspermine:oxygen oxidoreductase (3-acetamidopropanal-forming) (MAR06958), EC 1.5.3.13, 1.5.3.16
   H2O + N1-acetylspermine + O2 → acetamidopropanal + H2O2 + spermidine  (cytosol)
   Genes: SMOX or PAOX
   Evidence: PMID 11454677, 9359869, 9359869, 11454677, 11454677, 9359869, 11454677, 9359869, 11454677, 9359869, 11454677, 9359869, 9359869, 11454677, 11454677, 9359869, 9359869, 11454677, 11454677, 9359869

24. MAR06941, EC 1.4.3.6, 1.4.3.21, 1.4.3.22
   H2O + O2 + spermidine → H+ + H2O2 + NH3 + spermidine monoaldehyde 1  (cytosol)
   Genes: AOC1 or AOC3 or AOC2
   Evidence: PMID 10047787, 7040832

25. MAR06947, EC 1.4.3.6, 1.4.3.21, 1.4.3.22
   H2O + O2 + spermidine monoaldehyde 1 → H+ + H2O2 + NH3 + spermidine dialdehyde  (cytosol)
   Genes: AOC1 or AOC3 or AOC2
   Evidence: PMID 7040832, 10047787

26. MAR06953, EC 1.2.1.-
   H2O + NAD+ + spermidine monoaldehyde 1 → 2 H+ + NADH + putreanine  (cytosol)
   Genes: FAR2 or ALDH8A1 or FAR1
   Evidence: PMID 7040832, 10047787

27. MAR06944, EC 1.4.3.6, 1.4.3.21, 1.4.3.22
   H2O + O2 + spermidine → H+ + H2O2 + NH3 + spermidine monoaldehyde 2  (cytosol)
   Genes: AOC1 or AOC3 or AOC2
   Evidence: PMID 7040832, 10047787

28. MAR06950, EC 1.4.3.6, 1.4.3.21, 1.4.3.22
   H2O + O2 + spermidine monoaldehyde 2 → H+ + H2O2 + NH3 + spermidine dialdehyde  (cytosol)
   Genes: AOC1 or AOC3 or AOC2
   Evidence: PMID 10047787, 7040832

29. MAR06954, EC 1.2.1.-
   H2O + NAD+ + spermidine monoaldehyde 2 → 2 H+ + isoputreanine + NADH  (cytosol)
   Genes: FAR2 or ALDH8A1 or FAR1
   Evidence: PMID 7040832, 10047787

30. spermidine:NAD+ oxidoreductase (MAR06965), EC 2.5.1.46
   dehydrospermidine + H+ + NADH ⇌ NAD+ + spermidine  (cytosol)
   Genes: DHPS
   Evidence: PMID 9188485, 9188485, 9188485, 9188485

31. MAR06967, EC 2.5.1.46
   1,3-diaminopropane + deoxyhypusine ⇌ lysine + spermidine  (cytosol)
   Genes: DHPS
   Evidence: PMID 9188485, 9188485, 9188485, 9188485

32. MAR06931, EC 1.4.3.6, 1.4.3.21, 1.4.3.22
   H2O + O2 + spermine → H+ + H2O2 + NH3 + spermine monoaldehyde  (cytosol)
   Genes: AOC1 or AOC3 or AOC2
   Evidence: PMID 7040832, 10047787

33. MAR06934, EC 1.4.3.6, 1.4.3.21, 1.4.3.22
   H2O + O2 + spermine monoaldehyde → H+ + H2O2 + NH3 + spermine dialdehyde  (cytosol)
   Genes: AOC1 or AOC3 or AOC2
   Evidence: PMID 10047787, 7040832

34. MAR06973, EC 1.2.1.-
   2 H+ + NADH + spermic acid 1 ⇌ H2O + NAD+ + spermine monoaldehyde  (cytosol)
   Genes: FAR2 or ALDH8A1 or FAR1
   Evidence: PMID 10047787, 7040832

35. N2-Acetyl-L-ornithine amidohydrolase (MAR08425), EC 3.5.1.14
   H2O + N-acetylornithine ⇌ acetate + ornithine  (cytosol)
   Genes: ACY1

36. L-Arginine iminohydrolase (MAR03832), EC 3.5.3.6
   arginine + H2O → citrulline + H+ + NH3  (cytosol)

37. carbonate hydro-lyase (carbon-dioxide-forming) (MAR03956), EC 4.2.1.1
   CO2 + H2O ⇌ H+ + HCO3-  (mitochondria)
   Genes: CA5B or CA5A

38. S-adenosyl-L-methionine carboxy-lyase [S-adenosyl 3-(methylsulfanyl)propylamine-forming] (MAR04073), EC 4.1.1.50
   H+ + SAM → CO2 + S-adenosylmethioninamine  (cytosol)
   Genes: AMD1
   Evidence: PMID 1764068

39. L-arginine,NADPH:oxygen oxidoreductase (N-(omega)-hydroxyarginine-forming) (MAR04190), EC 1.14.13.39
   arginine + H+ + NADPH + O2 ⇌ H2O + N-(omega)-hydroxyarginine + NADP+  (cytosol)
   Genes: NOS2 or NOS1 or NOS3
   Evidence: PMID 11125020, 7515853

40. N-(omega)-Hydroxyarginine,NADPH:oxygen oxidoreductase (nitric-oxide-forming) (MAR03993), EC 1.14.13.39
   2 N-(omega)-hydroxyarginine + NADPH + 2 O2 → 2 citrulline + H+ + 2 H2O + NADP+ + 2 NO  (cytosol)
   Genes: NOS2 or NOS1 or NOS3

41. L-arginine carboxy-lyase (agmatine-forming) (MAR04191), EC 4.1.1.19
   arginine + H+ → agmatine + CO2  (mitochondria)
   Genes: AZIN2
   Evidence: PMID 10800966, 14738999

42. Agmatine amidinohydrolase (MAR04424), EC 3.5.3.11
   agmatine + H2O → putrescine + urea  (mitochondria)
   Genes: AGMAT
   Evidence: PMID 11804860, 14648699

43. L-ornithine carboxy-lyase (putrescine-forming) (MAR04422), EC 4.1.1.17
   H+ + ornithine → CO2 + putrescine  (extracellular)
   Genes: ODC1
   Evidence: PMID 10623504, 15670771, 6853503, 8608396

44. Putrescine:oxygen oxidoreductase (deaminating) (MAR04423), EC 1.4.3.10, 1.4.3.6
   H2O + O2 + putrescine → 4-aminobutanal + H+ + H2O2 + NH3  (extracellular)
   Genes: AOC1 or AOC3 or AOC2
   Evidence: PMID 12072962, 15795708, 17006978, 6403048

45. S-Adenosyl-L-methionine:guanidinoacetate N-methyltransferase (MAR04583), EC 2.1.1.2
   creatine + H+ + SAH ⇌ guanidinoacetate + SAM  (cytosol)
   Genes: GAMT
   Evidence: PMID 11165387, 12969151, 13192118, 15465786, 8547310

46. MAR06932, EC 1.4.3.6, 1.4.3.21, 1.4.3.22
   H2O + O2 + spermine → H+ + H2O2 + NH3 + spermine monoaldehyde  (extracellular)
   Genes: AOC1 or AOC3 or AOC2
   Evidence: PMID 7040832, 10047787

47. MAR06935, EC 1.4.3.6, 1.4.3.21, 1.4.3.22
   H2O + O2 + spermine monoaldehyde → H+ + H2O2 + NH3 + spermine dialdehyde  (extracellular)
   Genes: AOC1 or AOC3 or AOC2
   Evidence: PMID 10047787, 7040832

48. MAR06942, EC 1.4.3.6, 1.4.3.21, 1.4.3.22
   H2O + O2 + spermidine → H+ + H2O2 + NH3 + spermidine monoaldehyde 1  (extracellular)
   Genes: AOC1 or AOC3 or AOC2
   Evidence: PMID 10047787, 7040832

49. MAR06948, EC 1.4.3.6, 1.4.3.21, 1.4.3.22
   H2O + O2 + spermidine monoaldehyde 1 → H+ + H2O2 + NH3 + spermidine dialdehyde  (extracellular)
   Genes: AOC1 or AOC3 or AOC2
   Evidence: PMID 7040832, 10047787

50. MAR06945, EC 1.4.3.6, 1.4.3.21, 1.4.3.22
   H2O + O2 + spermidine → H+ + H2O2 + NH3 + spermidine monoaldehyde 2  (extracellular)
   Genes: AOC1 or AOC3 or AOC2
   Evidence: PMID 7040832, 10047787

51. MAR06951, EC 1.4.3.6, 1.4.3.21, 1.4.3.22
   H2O + O2 + spermidine monoaldehyde 2 → H+ + H2O2 + NH3 + spermidine dialdehyde  (extracellular)
   Genes: AOC1 or AOC3 or AOC2
   Evidence: PMID 10047787, 7040832

52. MAR06955, EC 2.6.1.82
   1-pyrroline + H2O ⇌ 4-aminobutanal  (mitochondria)
   Evidence: PMID 7040832, 10047787

53. 4-Aminobutyraldehyde:NAD+ oxidoreductase (MAR04605), EC 1.2.1.3
   4-aminobutanal + H2O + NADP+ → 4-aminobutyrate + 2 H+ + NADPH  (mitochondria)
   Genes: ALDH3A2 or ALDH2 or ALDH1B1 or ALDH9A1 or ALDH7A1
   Evidence: PMID 10467734, 11790142, 4817964, 8155713, 8645224, 8786138

54. MAR06957
   CoA + H+ + N1,N12-diacetylspermine ⇌ acetyl-CoA + N1-acetylspermine  (peroxisome)

55. MAR06930, EC 2.3.1.57
   CoA + H+ + N1-acetylspermine ⇌ acetyl-CoA + spermine  (peroxisome)
   Genes: SAT1 or SAT2
   Evidence: PMID 10978316

56. MAR06939, EC 2.3.1.57
   CoA + H+ + N1-acetylspermidine ⇌ acetyl-CoA + spermidine  (peroxisome)
   Genes: SAT1 or SAT2
   Evidence: PMID 10978316

57. MAR06943, EC 1.4.3.6, 1.4.3.21, 1.4.3.22
   FAD + H2O + spermidine → FADH2 + H+ + NH3 + spermidine monoaldehyde 1  (peroxisome)
   Genes: AOC1 or AOC3 or AOC2
   Evidence: PMID 10047787, 7040832

58. MAR06949, EC 1.4.3.6, 1.4.3.21, 1.4.3.22
   FAD + H2O + spermidine monoaldehyde 1 → FADH2 + H+ + NH3 + spermidine dialdehyde  (peroxisome)
   Genes: AOC1 or AOC3 or AOC2
   Evidence: PMID 7040832, 10047787

59. MAR06946, EC 1.4.3.6, 1.4.3.21, 1.4.3.22
   FAD + H2O + spermidine → FADH2 + H+ + NH3 + spermidine monoaldehyde 2  (peroxisome)
   Genes: AOC1 or AOC3 or AOC2
   Evidence: PMID 7040832, 10047787

60. MAR06952, EC 1.4.3.6, 1.4.3.21, 1.4.3.22
   FAD + H2O + spermidine monoaldehyde 2 → FADH2 + H+ + NH3 + spermidine dialdehyde  (peroxisome)
   Genes: AOC1 or AOC3 or AOC2
   Evidence: PMID 10047787, 7040832

61. MAR06933, EC 1.4.3.6, 1.4.3.21, 1.4.3.22
   FAD + H2O + spermine → FADH2 + H+ + NH3 + spermine monoaldehyde  (peroxisome)
   Genes: AOC1 or AOC3 or AOC2
   Evidence: PMID 7040832, 10047787

62. MAR06936, EC 1.4.3.6, 1.4.3.21, 1.4.3.22
   FAD + H2O + spermine monoaldehyde → FADH2 + H+ + NH3 + spermine dialdehyde  (peroxisome)
   Genes: AOC1 or AOC3 or AOC2
   Evidence: PMID 10047787, 7040832

63. N1-acetylspermine:oxygen oxidoreductase (3-acetamidopropanal-forming) (MAR06959), EC 1.5.3.13, 1.5.3.16
   FAD + H2O + N1-acetylspermine → acetamidopropanal + FADH2 + spermidine  (peroxisome)
   Genes: SMOX or PAOX
   Evidence: PMID 11454677, 9359869, 9359869, 11454677, 11454677, 9359869, 11454677, 9359869, 11454677, 9359869, 11454677, 9359869, 9359869, 11454677, 11454677, 9359869, 9359869, 11454677, 11454677, 9359869

64. MAR06963, EC 1.5.3.13, 1.5.3.16
   H2O + N1,N12-diacetylspermine + O2 → acetamidopropanal + H2O2 + N1-acetylspermidine  (cytosol)
   Genes: SMOX or PAOX
   Evidence: PMID 11454677, 9359869, 9359869, 9359869, 11454677, 9359869, 11454677, 11454677, 9359869, 9359869, 11454677, 9359869, 11454677, 11454677, 9359869, 11454677, 9359869, 11454677, 9359869, 11454677

65. MAR06964, EC 1.5.3.13, 1.5.3.16
   FAD + H2O + N1,N12-diacetylspermine → acetamidopropanal + FADH2 + N1-acetylspermidine  (peroxisome)
   Genes: SMOX or PAOX
   Evidence: PMID 11454677, 9359869, 9359869, 9359869, 11454677, 9359869, 11454677, 11454677, 9359869, 9359869, 11454677, 9359869, 11454677, 11454677, 9359869, 11454677, 9359869, 11454677, 9359869, 11454677

66. N1-acetylspermidine:oxygen oxidoreductase (3-acetamidopropanal-forming) (MAR06962), EC 1.5.3.13, 1.5.3.16
   FAD + H2O + N1-acetylspermidine → acetamidopropanal + FADH2 + putrescine  (peroxisome)
   Genes: SMOX or PAOX
   Evidence: PMID 11454677, 9359869, 11454677, 9359869, 9359869, 11454677, 11454677, 9359869, 9359869, 11454677, 11454677, 9359869, 11454677, 9359869, 11454677, 9359869, 9359869, 11454677, 11454677, 9359869

67. MAR06966, EC 2.5.1.46
   1,3-diaminopropane + 1-pyrroline ⇌ dehydrospermidine  (cytosol)
   Genes: DHPS
   Evidence: PMID 9188485, 9188485, 9188485, 9188485

68. L-Arginine amidinohydrolase (MAR08426), EC 3.5.3.1
   arginine + H2O → ornithine + urea  (mitochondria)
   Genes: ARG2

69. MAR08427, EC 2.7.3.2
   ADP + creatine-phosphate + H+ ⇌ ATP + creatine  (mitochondria)
   Genes: CKM or CKMT2 or CKB or CKMT1A or CKMT1B

70. MAR08431
   creatine-phosphate → creatinine + Pi  (cytosol)

71. MAR08432, EC 1.5.8.3
   FAD + sarcosine + THF → 5,10-methylene-THF + FADH2 + glycine  (mitochondria)
   Genes: SARDH

72. D-Proline:oxygen oxidoreductase (MAR08608), EC 1.4.3.3
   D-proline + O2 → 1-pyrroline-2-carboxylate + H+ + H2O2  (cytosol)
   Genes: DAO

73. 2, 3-Diketo-5-Methylthio-1-Phosphopentane Degradation Reaction (MAR00251)
   2,3-diketo-5-methylthiopentyl-1-phosphate + H2O + O2 → 4-methylthio-2-oxobutanoic acid + formate + 2 H+ + Pi  (cytosol)
   Evidence: PMID 2543672

74. MAR08607
   4-methylthio-2-oxobutanoic acid + glutamine + 2 H+ → glutamate + methionine  (cytosol)

75. D-Proline Oxidase, Perixosomal (MAR00442), EC 1.4.3.3
   FAD + D-proline → FADH2 + H+ + 1-pyrroline-2-carboxylate  (peroxisome)
   Genes: DAO
   Evidence: PMID 16141519

76. N4-Acetylaminobutanal:NAD+ Oxidoreductase, Mitochondrial (MAR01523), EC 1.5.1.12
   H2O + NAD+ + N4-acetylaminobutanal → 2 H+ + NADH + 4-acetamidobutanoate  (mitochondria)
   Genes: ALDH2 or ALDH1B1 or ALDH4A1

77. L-Proline, 2-Oxoglutarate:Oxygen Oxidoreductase (4-Hydroxylating), Endoplasmatic Reticulum (MAR01649), EC 1.14.11.2
   O2 + AKG + proline → CO2 + succinate + trans-4-hydroxy-L-proline  (endoplasmic reticulum)
   Genes: (P4HA1 and P4HB) or (P4HA2 and P4HB)
   Evidence: PMID 12714038, 2543975, 3034602

78. L-Arginine, NADPH:Oxygen Oxidoreductase (Nitric-Oxide-Forming) (MAR02023), EC 1.14.13.39
   arginine + 2 NADPH + 2 O2 → citrulline + 2 H2O + 2 NADP+ + NO  (cytosol)
   Genes: NOS2 or NOS1 or NOS3
   Evidence: PMID 11125020, 7515853

79. L-Erythro-4-Hydroxyglutamate:2-Oxoglutarate Aminotransferase (MAR11399), EC 2.6.1.1
   AKG + L-erythro-4-hydroxyglutamate → glutamate + 4-hydroxy-2-oxoglutarate  (cytosol)
   Genes: GOT1
   Evidence: PMID 13948827

80. MAR03819, EC 1.5.1.12
   1-pyrroline-5-carboxylate + H+ + H2O ⇌ L-glutamate 5-semialdehyde  (cytosol)
   Genes: ALDH4A1

81. L-Proline:NADP+ 5-oxidoreductase (MAR03833), EC 1.5.1.2
   1-pyrroline-5-carboxylate + 2 H+ + NADPH → NADP+ + proline  (cytosol)
   Genes: PYCR3 or PYCR2
   Evidence: PMID 12514185, 2722838, 3768405, 6250440

82. L-Proline,2-oxoglutarate:oxygen oxidoreductase (4-hydroxylating) (MAR04776), EC 1.14.11.2
   AKG + O2 + proline → CO2 + succinate + trans-4-hydroxy-L-proline  (cytosol)
   Genes: P4HA2 or P4HA1 or P4HA3

83. trans-4-Hydroxy-L-proline:NAD+ 5-oxidoreductase (MAR04778), EC 1.5.1.2
   NAD+ + trans-4-hydroxy-L-proline → 2 H+ + L-1-pyrroline-3-hydroxy-5-carboxylate + NADH  (cytosol)
   Genes: PYCR3 or PYCR2 or PYCR1
   Evidence: PMID 12514185, 3768405, 6250440, 675382

84. trans-4-Hydroxy-L-proline:NADP+ 5-oxidoreductase (MAR04780), EC 1.5.1.2
   NADP+ + trans-4-hydroxy-L-proline → 2 H+ + L-1-pyrroline-3-hydroxy-5-carboxylate + NADPH  (cytosol)
   Genes: PYCR3 or PYCR2 or PYCR1
   Evidence: PMID 12514185, 3768405, 6250440, 675382

85. L-proline:(acceptor) oxidoreductase (MAR08610), EC 1.5.99.8
   FAD + proline → 1-pyrroline-5-carboxylate + FADH2 + H+  (cytosol)
   Genes: PRODH2

86. L-Proline:NAD+ 5-oxidoreductase (MAR03835), EC 1.5.1.2
   1-pyrroline-5-carboxylate + 2 H+ + NADH → NAD+ + proline  (cytosol)
   Genes: PYCR3 or PYCR2
   Evidence: PMID 12376638, 12514185, 16730026, 3768405, 6250440, 9003320

87. L-Proline:NAD+ 5-oxidoreductase (MAR03837), EC 1.5.1.2
   1-pyrroline-5-carboxylate + 2 H+ + NADH → NAD+ + proline  (mitochondria)
   Genes: PYCR2 or PYCR1

88. L-Proline,2-oxoglutarate:oxygen oxidoreductase (4-hydroxylating) (MAR04777), EC 1.14.11.2
   AKG + O2 + proline → CO2 + succinate + trans-4-hydroxy-L-proline  (mitochondria)
   Genes: P4HA2 or P4HA1 or P4HA3

89. trans-4-Hydroxy-L-proline:NAD+ 5-oxidoreductase (MAR04779), EC 1.5.1.2
   NAD+ + trans-4-hydroxy-L-proline → 2 H+ + L-1-pyrroline-3-hydroxy-5-carboxylate + NADH  (mitochondria)
   Genes: PYCR3 or PYCR2 or PYCR1
   Evidence: PMID 12514185, 3768405, 6250440, 675382

90. L-1-pyrroline-3-hydroxy-5-carboxylate:NAD+ oxidoreductase (MAR04784), EC 1.5.1.12
   2 H2O + L-1-pyrroline-3-hydroxy-5-carboxylate + NAD+ → H+ + L-erythro-4-hydroxyglutamate + NADH  (mitochondria)
   Genes: ALDH4A1
   Evidence: PMID 1286669, 15535970, 2211729

91. L-erythro-4-hydroxyglutamate:2-oxoglutarate aminotransferase (MAR04786), EC 2.6.1.1, 2.6.1.23
   AKG + L-erythro-4-hydroxyglutamate → 4-hydroxy-2-oxoglutarate + glutamate  (mitochondria)
   Genes: GOT1 or GOT2

92. 4-hydroxy-2-oxoglutarate glyoxylate-lyase (pyruvate-forming) (MAR04787), EC 4.1.3.16
   4-hydroxy-2-oxoglutarate → glyoxalate + pyruvate  (mitochondria)
   Genes: HOGA1

93. L-erythro-4-Hydroxyglutamate:NAD+ oxidoreductase (MAR08097), EC 1.5.1.12
   2 H+ + L-erythro-4-hydroxyglutamate + NADH ⇌ H2O + L-4-hydroxyglutamate semialdehyde + NAD+  (mitochondria)
   Genes: ALDH4A1

94. MAR08096, EC 1.5.1.12
   H+ + H2O + L-1-pyrroline-3-hydroxy-5-carboxylate ⇌ L-4-hydroxyglutamate semialdehyde  (mitochondria)
   Genes: ALDH4A1

95. D-aspartate:2-oxoglutarate aminotransferase (MAR08098), EC 2.6.1.21
   L-erythro-4-hydroxyglutamate + OAA → 4-hydroxy-2-oxoglutarate + aspartate  (mitochondria)
   Genes: GOT2

96. L-1-pyrroline-3-hydroxy-5-carboxylate:NADP+ oxidoreductase (MAR04785), EC 1.5.1.12
   2 H2O + L-1-pyrroline-3-hydroxy-5-carboxylate + NADP+ → H+ + L-erythro-4-hydroxyglutamate + NADPH  (mitochondria)
   Genes: ALDH4A1
   Evidence: PMID 1286669, 2211729

97. trans-4-Hydroxy-L-proline:NADP+ 5-oxidoreductase (MAR04781), EC 1.5.1.2
   NADP+ + trans-4-hydroxy-L-proline → 2 H+ + L-1-pyrroline-3-hydroxy-5-carboxylate + NADPH  (mitochondria)
   Genes: PYCR3 or PYCR2 or PYCR1
   Evidence: PMID 12514185, 3768405, 6250440, 675382

98. L-proline:(acceptor) oxidoreductase (MAR08611), EC 1.5.99.8
   FAD + proline → 1-pyrroline-5-carboxylate + FADH2 + H+  (mitochondria)
   Genes: PRODH or PRODH2
   Evidence: PMID 18506409

99. L-Proline:NADP+ 5-oxidoreductase (MAR08609), EC 1.5.1.2
   1-pyrroline-5-carboxylate + 2 H+ + NADPH → NADP+ + proline  (mitochondria)
   Genes: PYCR2 or PYCR1